One subsystem of Shewanella_baltica_S30_bc25_testmultiplegenomes (TheMEMOLab/SalmonMicrobialGenomeAtlas_SMGA), a genome-scale metabolic model of Shewanella baltica: 13 reactions and 14 genes.
The model file names no subsystems; reactions are grouped by the subsystem or pathway that their identifiers have in BiGG, VMH, KEGG or MetaCyc, so a group may be only a fragment of its pathway.

1. ATP NAD plus 2 phosphotransferase, EC 2.7.1.23
   ATP + NAD+ <-> H+ + ADP + NADP+  (cytosol)
   Genes: Shewanella_baltica_S30_bc25__testmultiplegenomes.RAST.CDS.1317

2. NADPH NAD plus oxidoreductase, EC 1.6.1.1, 1.6.1.2, 1.6.1.3
   NAD+ + NADPH -> NADH + NADP+  (cytosol)
   Genes: Shewanella_baltica_S30_bc25__testmultiplegenomes.RAST.CDS.3665 or Shewanella_baltica_S30_bc25__testmultiplegenomes.RAST.CDS.3665 or Shewanella_baltica_S30_bc25__testmultiplegenomes.RAST.CDS.3666

3. ATP nicotinamide nucleotide adenylyltransferase, EC 2.7.7.1, 2.7.7.18
   ATP + NMN -> Diphosphate + NAD+  (cytosol)
   Genes: Shewanella_baltica_S30_bc25__testmultiplegenomes.RAST.CDS.1057

4. L aspartate oxygen oxidoreductase, EC 1.4.3.16
   O2 + L-Aspartate -> H+ + Hydrogen peroxide + Iminoaspartate  (cytosol)
   Genes: Shewanella_baltica_S30_bc25__testmultiplegenomes.RAST.CDS.3312

5. glycerone phosphate iminosuccinate alkyltransferase cyclizing, EC 2.5.1.72
   Iminoaspartate + Dihydroxyacetone phosphate -> 2 H2O + Phosphate + Quinolinate  (cytosol)
   Genes: Shewanella_baltica_S30_bc25__testmultiplegenomes.RAST.CDS.2158

6. Nicotinate nucleotide pyrophosphate phosphoribosyltransferase carboxylating, EC 2.4.2.19
   H+ + 5-Phospho-alpha-D-ribose 1-diphosphate + Quinolinate -> Diphosphate + CO2 + Nicotinate D-ribonucleotide  (cytosol)
   Genes: Shewanella_baltica_S30_bc25__testmultiplegenomes.RAST.CDS.425

7. Nicotinamide D ribonucleotide amidohydrolase, EC 3.5.1.42
   H2O + NMN <-> Ammonium + Nicotinate D-ribonucleotide  (cytosol)
   Genes: Shewanella_baltica_S30_bc25__testmultiplegenomes.RAST.CDS.248

8. ATP nicotinamide nucleotide adenylyltransferase, EC 2.7.7.1, 2.7.7.18
   ATP + Nicotinate D-ribonucleotide <-> Diphosphate + Deamino-NAD+  (cytosol)
   Genes: Shewanella_baltica_S30_bc25__testmultiplegenomes.RAST.CDS.1057

9. deamido NAD plus ammonia ligase AMP forming, EC 6.3.1.5, 6.3.5.1
   ATP + Ammonium + Deamino-NAD+ -> 2 H+ + Diphosphate + AMP + NAD+  (cytosol)
   Genes: Shewanella_baltica_S30_bc25__testmultiplegenomes.RAST.CDS.1828

10. Nicotinate D ribonucleotide phosphohydrolase, EC 3.1.3.5
   H2O + Nicotinate D-ribonucleotide -> Phosphate + Nicotinate D-ribonucleoside  (cytosol)
   Genes: Shewanella_baltica_S30_bc25__testmultiplegenomes.RAST.CDS.1193 or (Shewanella_baltica_S30_bc25__testmultiplegenomes.RAST.CDS.1778 or Shewanella_baltica_S30_bc25__testmultiplegenomes.RAST.CDS.3161) or (Shewanella_baltica_S30_bc25__testmultiplegenomes.RAST.CDS.1193 or Shewanella_baltica_S30_bc25__testmultiplegenomes.RAST.CDS.2668)

11. Nicotinate D ribonucleoside orthophosphate ribosyltransferase, EC 2.4.2.1
   Phosphate + Nicotinate D-ribonucleoside <-> H+ + Alpha-D-Ribose 1-phosphate + Nicotinate  (cytosol)
   Genes: Shewanella_baltica_S30_bc25__testmultiplegenomes.RAST.CDS.1106

12. N Ribosylnicotinamide orthophosphate ribosyltransferase, EC 2.4.2.1
   Phosphate + N Ribosylnicotinamide <-> H+ + Alpha-D-Ribose 1-phosphate + Nicotinamide  (cytosol)
   Genes: Shewanella_baltica_S30_bc25__testmultiplegenomes.RAST.CDS.1106

13. Nicotinamide ribonucleotide phosphohydrolase, EC 3.1.3.5
   H2O + NMN -> Phosphate + N Ribosylnicotinamide  (cytosol)
   Genes: (Shewanella_baltica_S30_bc25__testmultiplegenomes.RAST.CDS.3161 or Shewanella_baltica_S30_bc25__testmultiplegenomes.RAST.CDS.1778) or Shewanella_baltica_S30_bc25__testmultiplegenomes.RAST.CDS.1193

Genes: Shewanella_baltica_S30_bc25__testmultiplegenomes.RAST.CDS.1317, Shewanella_baltica_S30_bc25__testmultiplegenomes.RAST.CDS.3665, Shewanella_baltica_S30_bc25__testmultiplegenomes.RAST.CDS.3666, Shewanella_baltica_S30_bc25__testmultiplegenomes.RAST.CDS.1057, Shewanella_baltica_S30_bc25__testmultiplegenomes.RAST.CDS.1828, Shewanella_baltica_S30_bc25__testmultiplegenomes.RAST.CDS.3312, Shewanella_baltica_S30_bc25__testmultiplegenomes.RAST.CDS.1106, Shewanella_baltica_S30_bc25__testmultiplegenomes.RAST.CDS.248, Shewanella_baltica_S30_bc25__testmultiplegenomes.RAST.CDS.3161, Shewanella_baltica_S30_bc25__testmultiplegenomes.RAST.CDS.1778, Shewanella_baltica_S30_bc25__testmultiplegenomes.RAST.CDS.1193, Shewanella_baltica_S30_bc25__testmultiplegenomes.RAST.CDS.2668, Shewanella_baltica_S30_bc25__testmultiplegenomes.RAST.CDS.425, Shewanella_baltica_S30_bc25__testmultiplegenomes.RAST.CDS.2158

Subsystem: Nicotinate and nicotinamide metabolism